D-Amino acid metabolism - Wolbachia endosymbiont of Drosophila aff. chauvacae BK-2020
KEGG pathway wedc00470
Organism: Wolbachia endosymbiont of Drosophila aff. chauvacae BK-2020 (Prokaryotes > Bacteria > Alphaproteobacteria > Wolbachia)
Projected from a reference pathway through KEGG orthologs, so not all of it need apply to this organism.
Class: Metabolism > Metabolism of other amino acids

## Reactions
- D-Alanine => D-Alanyl-D-alanine. ATP + 2 D-Alanine <=> ADP + Orthophosphate + D-Alanyl-D-alanine (R01150, EC 6.3.2.4). Catalysed by D-alanine-D-alanine ligase: R0F62_00370.
- D-Glutamine => D-Glutamate. D-Glutamine + H2O <=> D-Glutamate + Ammonia (R01579, EC 3.5.1.2). Catalysed by phosphoribosylformylglycinamidine synthase subunit PurQ / glutaminase: R0F62_02325.
- D-Glutamate => UDP-N-acetylmuramoyl-L-alanyl-D-glutamate. ATP + UDP-N-acetylmuramoyl-L-alanine + D-Glutamate <=> ADP + Orthophosphate + UDP-N-acetylmuramoyl-L-alanyl-D-glutamate (R02783, EC 6.3.2.9). Catalysed by UDP-N-acetylmuramoylalanine--D-glutamate ligase: murD (R0F62_03235).
- LL-2,6-Diaminoheptanedioate <=> meso-2,6-Diaminoheptanedioate (R02735, EC 5.1.1.7). Catalysed by diaminopimelate epimerase: dapF (R0F62_01375).
